Biosynthesis of type II polyketide products in Acinetobacter baumannii MDR-TJ
Subsystem of Path2Models BMID000000142513, a genome-scale metabolic model of Acinetobacter baumannii MDR-TJ. It holds 1 reaction and 1 gene.
The model assigns no subsystems; reactions are grouped by the KEGG pathway of their KEGG reaction, so a group may be only a fragment of its pathway. Arrows are two-way because the pipeline did not curate directions.

1. FMNH2:NAD+ oxidoreductase (MNXR55427_i), EC 1.5.1.-, 1.5.1.29, 1.5.1.39, 1.5.1.41, 1.5.1.42
   2 H(+) + NADH(2-) + flavin mononucleotide <-> FMNH2 + NAD(+)  (intracellular)
   Genes: ABTJ_00181
   KEGG R05705